blankName (saracardoso/Metabolic_Models): Acylglycerides metabolism
Organism: Homo sapiens
21 reactions and 39 genes.

1. MAR00001, EC 3.1.1.34, 3.1.1.23
   chylomicron => chylomicron remnant + 77243 TAG-chylomicron pool  (extracellular)
   Genes: MGLL or ABHD12 or SDC1 or HSPG2 or ABHD6 or LPL or GPIHBP1
   Evidence: PMID 3942763, 1279089, 5057882, 8728311, 16200213 Closed in the default model.

2. MAR00002, EC 3.1.1.34
   H2O + TAG-chylomicron pool => 1,2-diacylglycerol-chylomicron pool + fatty acid-chylomicron pool  (extracellular)
   Genes: LPL Closed in the default model.

3. MAR00003, EC 3.1.1.3
   1,2-diacylglycerol-chylomicron pool + H2O => 1-acylglycerol-chylomicron pool + fatty acid-chylomicron pool  (extracellular)
   Genes: PNPLA4 or LIPE or PNPLA3 or LIPG or AADAC or DAGLA or DAGLB or LIPC or CEL or PNLIP or PNPLA2 or LIPF or PNLIPRP1 or PNLIPRP3 or PNLIPRP2
   Evidence: PMID 11040182, 1379598, 11812220, 15224187 Closed in the default model.

4. MAR00005, EC 3.1.1.23
   1-acylglycerol-chylomicron pool + H2O => glycerol + fatty acid-chylomicron pool  (cytosol)
   Genes: MGLL or ABHD12 or ABHD6
   Evidence: PMID 2318975, 15272052, 8526865, 889853, 9341166 Closed in the default model.

5. MAR00449, EC 1.1.5.3
   FAD + sn-glycerol-3-phosphate => DHAP + FADH2  (mitochondria)
   Genes: GPD2
   Evidence: PMID 7821823, 8687421, 8163052 Closed in the default model.

6. MAR00668, EC 3.1.1.3
   1,2-diacylglycerol-LD-PI pool + H2O => 1-acylglycerol-LD-PI pool + H+ + fatty acid pool  (cytosol)
   Genes: PNPLA4 or LIPE or PNPLA3 or LIPG or AADAC or DAGLA or DAGLB or LIPC or CEL or PNLIP or PNPLA2 or LIPF or PNLIPRP1 or PNLIPRP3 or PNLIPRP2
   Evidence: PMID 11812220, 15224187

7. MAR00683, EC 3.1.1.23
   1-acylglycerol-LD-PI pool + H2O => glycerol + H+ + fatty acid pool  (cytosol)
   Genes: MGLL or ABHD12 or ABHD6
   Evidence: PMID 15272052, 8526865, 889853, 9341166

8. MAR00669, EC 3.1.1.3
   1,2-diacylglycerol-LD-PC pool + H2O => 1-acylglycerol-LD-PC pool + H+ + fatty acid pool  (cytosol)
   Genes: PNPLA4 or LIPE or PNPLA3 or LIPG or AADAC or DAGLA or DAGLB or LIPC or CEL or PNLIP or PNPLA2 or LIPF or PNLIPRP1 or PNLIPRP3 or PNLIPRP2
   Evidence: PMID 11812220, 15224187 Closed in the default model.

9. MAR00680, EC 3.1.1.23
   1-acylglycerol-LD-PC pool + H2O => glycerol + H+ + fatty acid pool  (cytosol)
   Genes: MGLL or ABHD12 or ABHD6
   Evidence: PMID 15272052, 8526865, 889853, 9341166 Closed in the default model.

10. MAR00670, EC 3.1.1.3
   1,2-diacylglycerol-LD-PE pool + H2O => 1-acylglycerol-LD-PE pool + H+ + fatty acid pool  (cytosol)
   Genes: PNPLA4 or LIPE or PNPLA3 or LIPG or AADAC or DAGLA or DAGLB or LIPC or CEL or PNLIP or PNPLA2 or LIPF or PNLIPRP1 or PNLIPRP3 or PNLIPRP2
   Evidence: PMID 11812220, 15224187 Closed in the default model.

11. MAR00681, EC 3.1.1.23
   1-acylglycerol-LD-PE pool + H2O => glycerol + H+ + fatty acid pool  (cytosol)
   Genes: MGLL or ABHD12 or ABHD6
   Evidence: PMID 15272052, 8526865, 889853, 9341166 Closed in the default model.

12. MAR00671, EC 3.1.1.3
   1,2-diacylglycerol-LD-PS pool + H2O => 1-acylglycerol-LD-PS pool + H+ + fatty acid pool  (cytosol)
   Genes: PNPLA4 or LIPE or PNPLA3 or LIPG or AADAC or DAGLA or DAGLB or LIPC or CEL or PNLIP or PNPLA2 or LIPF or PNLIPRP1 or PNLIPRP3 or PNLIPRP2
   Evidence: PMID 11812220, 15224187 Closed in the default model.

13. MAR00682, EC 3.1.1.23
   1-acylglycerol-LD-PS pool + H2O => glycerol + H+ + fatty acid pool  (cytosol)
   Genes: MGLL or ABHD12 or ABHD6
   Evidence: PMID 15272052, 8526865, 889853, 9341166 Closed in the default model.

14. MAR00672, EC 3.1.1.3
   1,2-diacylglycerol-LD-SM pool + H2O => 1-acylglycerol-LD-SM pool + H+ + fatty acid pool  (cytosol)
   Genes: PNPLA4 or LIPE or PNPLA3 or LIPG or AADAC or DAGLA or DAGLB or LIPC or CEL or PNLIP or PNPLA2 or LIPF or PNLIPRP1 or PNLIPRP3 or PNLIPRP2
   Evidence: PMID 11812220, 15224187 Closed in the default model.

15. MAR00684, EC 3.1.1.23
   1-acylglycerol-LD-SM pool + H2O => glycerol + H+ + fatty acid pool  (cytosol)
   Genes: MGLL or ABHD12 or ABHD6
   Evidence: PMID 15272052, 8526865, 889853, 9341166 Closed in the default model.

16. MAR07588, EC 2.3.1.42
   DHAP + acyl-CoA pool => acylglycerone-phosphate + CoA  (cytosol)
   Genes: GNPAT Closed in the default model.

17. MAR00604, EC 2.7.1.107
   1,2-diacylglycerol-LD-TAG pool + ATP => ADP + H+ + phosphatidate-LD-TAG pool  (cytosol)
   Genes: DGKG or DGKA or DGKD or DGKH or DGKB or DGKQ or DGKZ or DGKE or DGKI or DGKK Closed in the default model.

18. MAR00605, EC 2.3.1.20, 2.3.1.22
   1,2-diacylglycerol-LD-TAG pool + acyl-CoA pool => CoA + TAG-LD pool  (cytosol)
   Genes: DGAT2 or MOGAT3 or MOGAT1 or MOGAT2 or DGAT1
   Evidence: PMID 9789033 Closed in the default model.

19. MAR00665, EC 3.1.1.3
   H2O + TAG-LD pool => 1,2-diacylglycerol-LD-TAG pool + H+ + fatty acid pool  (cytosol)
   Genes: PNPLA4 or LIPE or PNPLA3 or LIPG or AADAC or DAGLA or DAGLB or LIPC or CEL or PNLIP or PNPLA2 or LIPF or PNLIPRP1 or PNLIPRP3 or PNLIPRP2
   Evidence: PMID 11812220, 15224187 Closed in the default model.

20. MAR00667, EC 3.1.1.3
   1,2-diacylglycerol-LD-TAG pool + H2O => 1-acylglycerol-LD-TG1 pool + H+ + fatty acid pool  (cytosol)
   Genes: PNPLA4 or LIPE or PNPLA3 or LIPG or AADAC or DAGLA or DAGLB or LIPC or CEL or PNLIP or PNPLA2 or LIPF or PNLIPRP1 or PNLIPRP3 or PNLIPRP2
   Evidence: PMID 11812220, 15224187 Closed in the default model.

21. MAR00679, EC 3.1.1.23
   1-acylglycerol-LD-TG1 pool + H2O => glycerol + H+ + fatty acid pool  (cytosol)
   Genes: MGLL or ABHD12 or ABHD6
   Evidence: PMID 15272052, 8526865, 889853, 9341166 Closed in the default model.

Genes: MGLL, ABHD12, SDC1, HSPG2, ABHD6, LPL, GPIHBP1, PNPLA4, LIPE, PNPLA3, LIPG, AADAC, DAGLA, DAGLB, LIPC, CEL, PNLIP, PNPLA2, LIPF, PNLIPRP1, PNLIPRP3, PNLIPRP2, GPD2, DGKG, DGKA, DGKD, DGKH, DGKB, DGKQ, DGKZ, DGKE, DGKI, DGKK, DGAT2, MOGAT3, MOGAT1, MOGAT2, DGAT1, GNPAT